Fatty acid synthesis in Escherichia coli KTE156
Subsystem of AGORA2 Escherichia coli KTE156, a genome-scale metabolic model of Escherichia coli KTE156, version 2.01. It holds 133 reactions and 13 genes.

- 10-methyl-trans-undec-2-enoyl-ACP + H+ + NADH -> 10-methyl-undecanoyl-ACP + NAD+ in the cytosol. 10-methyl-trans-undec-2-enoyl-ACPNAD+ oxidoreductase (A-specific) (EC 1.3.1.9), encoded by A31A_RS13215. MetaNetX MNXR27722.
- 10-methyl-undecanoyl-ACP + H+ + Malonyl-[acyl-carrier protein] -> 12-methyl-3-oxo-tridecanoyl-ACP + acyl carrier protein + CO2 in the cytosol. 10-methyl-undecanoyl-ACPmalonyl-[acyl-carrier-protein] C-acyltransferase (decarboxylating) (EC 2.3.1.41), encoded by A31A_RS14065 and A31A_RS14085. MetaNetX MNXR47572.
- 12-methyl-3-oxo-tridecanoyl-ACP + H+ + NADPH <-> 12-methyl-3-hydroxy-tridecanoyl-ACP + NADP+ in the cytosol. 12-methyl-3-oxo-tridecanoyl-ACPNADP+ oxidoreductase (EC 1.1.1.100), encoded by A31A_RS20065 or A31A_RS14075. MetaNetX MNXR27700.
- acyl carrier protein + CO2 + H2O + Myristoyl-ACP (n-C14:0ACP) + 2 NADP+ -> Dodecanoyl-ACP (n-C12:0ACP) + 3 H+ + Malonyl-[acyl-carrier protein] + 2 NADPH in the cytosol. Fatty-acyl-ACP synthase (n-C14:0ACP), reversed, no gene assigned. MetaNetX MNXR55397.
- Dodecanoyl-ACP (n-C12:0ACP) + H+ + Malonyl-[acyl-carrier protein] -> 3-Oxotetradecanoyl-[acyl-carrier protein] + acyl carrier protein + CO2 in the cytosol. 3-oxoacyl-[acyl-carrier-protein] synthase (n-C14:0) (EC 2.3.1.41), encoded by (A31A_RS14065 and A31A_RS14085) or A31A_RS08090. MetaNetX MNXR81382.
- 3-Oxotetradecanoyl-[acyl-carrier protein] + H+ + NADPH <-> (R)-3-Hydroxytetradecanoyl-[acyl-carrier protein] + NADP+ in the cytosol. 3-oxoacyl-[acyl-carrier-protein] reductase (n-C14:0) (EC 1.1.1.100), encoded by A31A_RS20065 or A31A_RS14075. MetaNetX MNXR68185.
- (R)-3-Hydroxytetradecanoyl-[acyl-carrier protein] -> H2O + trans-Tetradec-2-enoyl-[acyl-carrier protein] in the cytosol. 3-hydroxyacyl-[acyl-carrier-protein] dehydratase (n-C14:0) (EC 4.2.1.59), no gene assigned. MetaNetX MNXR68170.
- H+ + NADH + trans-Tetradec-2-enoyl-[acyl-carrier protein] -> Myristoyl-ACP (n-C14:0ACP) + NAD+ in the cytosol. enoyl-[acyl-carrier-protein] reductase (NADH) (n-C14:0) (EC 1.3.1.9), encoded by A31A_RS13215. MetaNetX MNXR68773.
- H+ + Malonyl-[acyl-carrier protein] + Myristoyl-ACP (n-C14:0ACP) -> 3-Oxohexadecanoyl-[acyl-carrier protein] + acyl carrier protein + CO2 in the cytosol. 3-oxoacyl-[acyl-carrier-protein] synthase (n-C16:0) (EC 2.3.1.41), encoded by (A31A_RS14085 and A31A_RS14065) or A31A_RS08090. MetaNetX MNXR81383.
- 3-Oxohexadecanoyl-[acyl-carrier protein] + H+ + NADPH <-> R-3-hydroxypalmitoyl-[acyl-carrier protein] + NADP+ in the cytosol. 3-oxoacyl-[acyl-carrier-protein] reductase (n-C16:0) (EC 1.1.1.100), encoded by A31A_RS14075 or A31A_RS20065. MetaNetX MNXR68186.
- R-3-hydroxypalmitoyl-[acyl-carrier protein] -> H2O + trans-Hexadec-2-enoyl-[acyl-carrier protein] in the cytosol. 3-hydroxyacyl-[acyl-carrier-protein] dehydratase (n-C16:0) (EC 4.2.1.59), no gene assigned. MetaNetX MNXR68172.
- H+ + NADH + trans-Hexadec-2-enoyl-[acyl-carrier protein] -> NAD+ + Palmitoyl-ACP (n-C16:0ACP) in the cytosol. enoyl-[acyl-carrier-protein] reductase (NADH) (n-C16:0) (EC 1.3.1.9), encoded by A31A_RS13215. MetaNetX MNXR74372.
- H+ + Malonyl-[acyl-carrier protein] + Palmitoyl-ACP (n-C16:0ACP) -> 3-Oxooctadecanoyl-[acyl-carrier protein] + acyl carrier protein + CO2 in the cytosol. 3-oxoacyl-[acyl-carrier-protein] synthase (n-C18:0) (EC 2.3.1.41), encoded by A31A_RS14085 and A31A_RS14065. MetaNetX MNXR79893.
- 3-Oxooctadecanoyl-[acyl-carrier protein] + H+ + NADPH <-> (R)-3-Hydroxyoctadecanoyl-[acyl-carrier protein] + NADP+ in the cytosol. 3-oxoacyl-[acyl-carrier-protein] reductase (n-C18:0) (EC 1.1.1.100), encoded by A31A_RS20065 or A31A_RS14075. MetaNetX MNXR27735.
- (R)-3-Hydroxyoctadecanoyl-[acyl-carrier protein] -> H2O + trans-octadec-2-enoyl-[acyl-carrier protein] in the cytosol. 3-hydroxyacyl-[acyl-carrier-protein] dehydratase (n-C18:0) (EC 4.2.1.59), no gene assigned. MetaNetX MNXR27736.
- H+ + NADH + trans-octadec-2-enoyl-[acyl-carrier protein] -> NAD+ + Octadecanoyl-ACP (n-C18:0ACP) in the cytosol. enoyl-[acyl-carrier-protein] reductase (NADH) (n-C18:0) (EC 1.3.1.9), encoded by A31A_RS13215. MetaNetX MNXR27738.
- H+ + Malonyl-[acyl-carrier protein] + Octanoyl-ACP (n-C8:0ACP) -> 3-Oxodecanoyl-[acyl-carrier protein] + acyl carrier protein + CO2 in the cytosol. 3-oxoacyl-[acyl-carrier-protein] synthase (n-C10:0) (EC 2.3.1.41), encoded by (A31A_RS14065 and A31A_RS14085) or A31A_RS08090. MetaNetX MNXR81380.
- 3-Oxodecanoyl-[acyl-carrier protein] + H+ + NADPH <-> (R)-3-Hydroxydecanoyl-[acyl-carrier protein] + NADP+ in the cytosol. 3-oxoacyl-[acyl-carrier-protein] reductase (n-C10:0) (EC 1.1.1.100), encoded by A31A_RS20065 or A31A_RS14075. MetaNetX MNXR68183.
- (R)-3-Hydroxydecanoyl-[acyl-carrier protein] -> H2O + trans-Dec-2-enoyl-[acyl-carrier protein] in the cytosol. 3-hydroxyacyl-[acyl-carrier-protein] dehydratase (n-C10:0) (EC 4.2.1.59), no gene assigned. MetaNetX MNXR68167.
- H+ + NADH + trans-Dec-2-enoyl-[acyl-carrier protein] -> Decanoyl-ACP (n-C10:0ACP) + NAD+ in the cytosol. enoyl-[acyl-carrier-protein] reductase (NADH) (n-C10:0) (EC 1.3.1.9), encoded by A31A_RS13215. MetaNetX MNXR68768.
- Decanoyl-ACP (n-C10:0ACP) + H+ + Malonyl-[acyl-carrier protein] -> 3-Oxododecanoyl-[acyl-carrier protein] + acyl carrier protein + CO2 in the cytosol. 3-oxoacyl-[acyl-carrier-protein] synthase (n-C12:0) (EC 2.3.1.41), encoded by (A31A_RS14065 and A31A_RS14085) or A31A_RS08090. MetaNetX MNXR81381.
- 3-Oxododecanoyl-[acyl-carrier protein] + H+ + NADPH <-> (R)-3-Hydroxydodecanoyl-[acyl-carrier protein] + NADP+ in the cytosol. 3-oxoacyl-[acyl-carrier-protein] reductase (n-C12:0) (EC 1.1.1.100), encoded by A31A_RS14075 or A31A_RS20065. MetaNetX MNXR68184.
- (R)-3-Hydroxydodecanoyl-[acyl-carrier protein] -> H2O + trans-Dodec-2-enoyl-[acyl-carrier protein] in the cytosol. 3-hydroxyacyl-[acyl-carrier-protein] dehydratase (n-C12:0) (EC 4.2.1.59), no gene assigned. MetaNetX MNXR68168.
- H+ + NADH + trans-Dodec-2-enoyl-[acyl-carrier protein] -> Dodecanoyl-ACP (n-C12:0ACP) + NAD+ in the cytosol. enoyl-[acyl-carrier-protein] reductase (NADH) (n-C12:0) (EC 1.3.1.9), encoded by A31A_RS13215. MetaNetX MNXR68770.
- 10-methyl-dodecanoyl-ACP + H+ + Malonyl-[acyl-carrier protein] -> 12-methyl-3-oxo-tetra-decanoyl-ACP + acyl carrier protein + CO2 in the cytosol. 10-methyl-dodecanoyl-ACPmalonyl-[acyl-carrier-protein] C-acyltransferase (decarboxylating) (EC 2.3.1.41), encoded by A31A_RS14065 and A31A_RS14085. MetaNetX MNXR47558.
- 12-methyl-3-oxo-tetra-decanoyl-ACP + H+ + NADPH <-> 12-methyl-3-hydroxy-tetra-decanoyl-ACP + NADP+ in the cytosol. 12-methyl-3-oxo-tetra-decanoyl-ACPNADP+ oxidoreductase (EC 1.1.1.100), encoded by A31A_RS20065 or A31A_RS14075. MetaNetX MNXR27650.
- 12-methyl-3-hydroxy-tetra-decanoyl-ACP -> 12-methyl-trans-tetra-dec-2-enoyl-ACP + H2O in the cytosol. 12-methyl-3-hydroxy-tetra-decanoyl-ACP hydro-lyase (EC 4.2.1.59), no gene assigned. MetaNetX MNXR27651.
- 12-methyl-trans-tetra-dec-2-enoyl-ACP + H+ + NADH -> 12-methyl-tetra-decanoyl-ACP + NAD+ in the cytosol. 12-methyl-trans-tetra-dec-2-enoyl-ACPNAD+ oxidoreductase (A-specific) (EC 1.3.1.9), encoded by A31A_RS13215. MetaNetX MNXR27711.
- 12-methyl-tetra-decanoyl-ACP + H+ + Malonyl-[acyl-carrier protein] -> 14-methyl-3-oxo-hexa-decanoyl-ACP + acyl carrier protein + CO2 in the cytosol. 12-methyl-tetra-decanoyl-ACPmalonyl-[acyl-carrier-protein] C-acyltransferase (decarboxylating) (EC 2.3.1.41), encoded by A31A_RS14085 and A31A_RS14065. MetaNetX MNXR47559.
- 14-methyl-3-oxo-hexa-decanoyl-ACP + H+ + NADPH <-> 14-methyl-3-hydroxy-hexa-decanoyl-ACP + NADP+ in the cytosol. 14-methyl-3-oxo-hexa-decanoyl-ACPNADP+ oxidoreductase (EC 1.1.1.100), encoded by A31A_RS20065 or A31A_RS14075. MetaNetX MNXR27654.
- 14-methyl-3-hydroxy-hexa-decanoyl-ACP -> 14-methyl-trans-hexa-dec-2-enoyl-ACP + H2O in the cytosol. 14-methyl-3-hydroxy-hexa-decanoyl-ACP hydro-lyase (EC 4.2.1.59), no gene assigned. MetaNetX MNXR27655.
- 14-methyl-trans-hexa-dec-2-enoyl-ACP + H+ + NADH -> 14-methyl-hexa-decanoyl-ACP + NAD+ in the cytosol. 14-methyl-trans-hexa-dec-2-enoyl-ACPNAD+ oxidoreductase (A-specific) (EC 1.3.1.9), encoded by A31A_RS13215. MetaNetX MNXR27712.
- 11-methyl-dodecanoyl-ACP + H+ + Malonyl-[acyl-carrier protein] -> 13-methyl-3-oxo-tetra-decanoyl-ACP + acyl carrier protein + CO2 in the cytosol. 11-methyl-dodecanoyl-ACPmalonyl-[acyl-carrier-protein] C-acyltransferase (decarboxylating) (EC 2.3.1.41), encoded by A31A_RS14085 and A31A_RS14065. MetaNetX MNXR47565.
- 13-methyl-3-oxo-tetra-decanoyl-ACP + H+ + NADPH <-> 13-methyl-3-hydroxy-tetra-decanoyl-ACP + NADP+ in the cytosol. 13-methyl-3-oxo-tetra-decanoyl-ACPNADP+ oxidoreductase (EC 1.1.1.100), encoded by A31A_RS20065 or A31A_RS14075. MetaNetX MNXR27675.
- 13-methyl-3-hydroxy-tetra-decanoyl-ACP -> 13-methyl-trans-tetra-dec-2-enoyl-ACP + H2O in the cytosol. 13-methyl-3-hydroxy-tetra-decanoyl-ACP hydro-lyase (EC 4.2.1.59), no gene assigned. MetaNetX MNXR27676.
- 13-methyl-trans-tetra-dec-2-enoyl-ACP + H+ + NADH -> 13-methyl-tetra-decanoyl-ACP + NAD+ in the cytosol. 13-methyl-trans-tetra-dec-2-enoyl-ACPNAD+ oxidoreductase (A-specific) (EC 1.3.1.9), encoded by A31A_RS13215. MetaNetX MNXR27717.
- 13-methyl-tetra-decanoyl-ACP + H+ + Malonyl-[acyl-carrier protein] -> 15-methyl-3-oxo-hexa-decanoyl-ACP + acyl carrier protein + CO2 in the cytosol. 13-methyl-tetra-decanoyl-ACPmalonyl-[acyl-carrier-protein] C-acyltransferase (decarboxylating) (EC 2.3.1.41), encoded by A31A_RS14085 and A31A_RS14065. MetaNetX MNXR47566.
- 15-methyl-3-oxo-hexa-decanoyl-ACP + H+ + NADPH <-> 15-methyl-3-hydroxy-hexa-decanoyl-ACP + NADP+ in the cytosol. 15-methyl-3-oxo-hexa-decanoyl-ACPNADP+ oxidoreductase (EC 1.1.1.100), encoded by A31A_RS14075 or A31A_RS20065. MetaNetX MNXR27679.
- 15-methyl-3-hydroxy-hexa-decanoyl-ACP -> 15-methyl-trans-hexa-dec-2-enoyl-ACP + H2O in the cytosol. 15-methyl-3-hydroxy-hexa-decanoyl-ACP hydro-lyase (EC 4.2.1.59), no gene assigned. MetaNetX MNXR27680.
- 15-methyl-trans-hexa-dec-2-enoyl-ACP + H+ + NADH -> 15-methyl-hexa-decanoyl-ACP + NAD+ in the cytosol. 15-methyl-trans-hexa-dec-2-enoyl-ACPNAD+ oxidoreductase (A-specific) (EC 1.3.1.9), encoded by A31A_RS13215. MetaNetX MNXR27718.
- 12-methyl-tridecanoyl-ACP + H+ + Malonyl-[acyl-carrier protein] -> 14-methyl-3-oxo-pentadecanoyl-ACP + acyl carrier protein + CO2 in the cytosol. 12-methyl-tridecanoyl-ACPmalonyl-[acyl-carrier-protein] C-acyltransferase (decarboxylating) (EC 2.3.1.41), encoded by A31A_RS14065 and A31A_RS14085. MetaNetX MNXR47573.
- 14-methyl-3-oxo-pentadecanoyl-ACP + H+ + NADPH <-> 14-methyl-3-hydroxy-pentadecanoyl-ACP + NADP+ in the cytosol. 14-methyl-3-oxo-pentadecanoyl-ACPNADP+ oxidoreductase (EC 1.1.1.100), encoded by A31A_RS20065 or A31A_RS14075. MetaNetX MNXR27704.
- 2-methylpropionyl-ACP,isobutyryl-ACP + H+ + Malonyl-[acyl-carrier protein] -> 4-methyl-3-oxo-pentanoyl-ACP + acyl carrier protein + CO2 in the cytosol. 2-methylpropionyl-ACPmalonyl-[acyl-carrier-protein] C-acyltransferase (decarboxylating) (EC 2.3.1.41), encoded by A31A_RS14065 and A31A_RS14085. MetaNetX MNXR47568.
- 4-methyl-3-oxo-pentanoyl-ACP + H+ + NADPH <-> 4-methyl-3-hydroxy-pentanoyl-ACP + NADP+ in the cytosol. 4-methyl-3-oxo-pentanoyl-ACPNADP+ oxidoreductase (EC 1.1.1.100), encoded by A31A_RS20065 or A31A_RS14075. MetaNetX MNXR27684.
- 3-methylbutanoyl-ACP,isovaleryl-ACP + H+ + Malonyl-[acyl-carrier protein] -> 5-methyl-3-oxo-hexanoyl-ACP + acyl carrier protein + CO2 in the cytosol. 3-methylbutanoyl-ACPmalonyl-[acyl-carrier-protein] C-acyltransferase (decarboxylating) (EC 2.3.1.41), encoded by A31A_RS14065 and A31A_RS14085. MetaNetX MNXR47561.
- 5-methyl-3-oxo-hexanoyl-ACP + H+ + NADPH <-> 5-methyl-3-hydroxy-hexanoyl-ACP + NADP+ in the cytosol. 5-methyl-3-oxo-hexanoyl-ACPNADP+ oxidoreductase (EC 1.1.1.100), encoded by A31A_RS20065 or A31A_RS14075. MetaNetX MNXR27659.
- 5-methyl-3-hydroxy-hexanoyl-ACP -> 5-methyl-trans-hex-2-enoyl-ACP + H2O in the cytosol. 5-methyl-3-hydroxy-hexanoyl-ACP hydro-lyase (EC 4.2.1.59), no gene assigned. MetaNetX MNXR27660.
- 5-methyl-trans-hex-2-enoyl-ACP + H+ + NADH -> 5-methyl-hexanoyl-ACP + NAD+ in the cytosol. 5-methyl-trans-hex-2-enoyl-ACPNAD+ oxidoreductase (A-specific) (EC 1.3.1.9), encoded by A31A_RS13215. MetaNetX MNXR27713.
- 5-methyl-hexanoyl-ACP + H+ + Malonyl-[acyl-carrier protein] -> 7-methyl-3-oxo-octanoyl-ACP + acyl carrier protein + CO2 in the cytosol. 5-methyl-hexanoyl-ACPmalonyl-[acyl-carrier-protein] C-acyltransferase (decarboxylating) (EC 2.3.1.41), encoded by A31A_RS14065 and A31A_RS14085. MetaNetX MNXR47562.
- 7-methyl-3-oxo-octanoyl-ACP + H+ + NADPH <-> 7-methyl-3-hydroxy-octanoyl-ACP + NADP+ in the cytosol. 7-methyl-3-oxo-octanoyl-ACPNADP+ oxidoreductase (EC 1.1.1.100), encoded by A31A_RS20065 or A31A_RS14075. MetaNetX MNXR27663.
- 7-methyl-3-hydroxy-octanoyl-ACP -> 7-methyl-trans-oct-2-enoyl-ACP + H2O in the cytosol. 7-methyl-3-hydroxy-octanoyl-ACP hydro-lyase (EC 4.2.1.59), no gene assigned. MetaNetX MNXR27664.
- 7-methyl-trans-oct-2-enoyl-ACP + H+ + NADH -> 7-methyl-octanoyl-ACP + NAD+ in the cytosol. 7-methyl-trans-oct-2-enoyl-ACPNAD+ oxidoreductase (A-specific) (EC 1.3.1.9), encoded by A31A_RS13215. MetaNetX MNXR27714.
- 7-methyl-octanoyl-ACP + H+ + Malonyl-[acyl-carrier protein] -> 9-methyl-3-oxo-decanoyl-ACP + acyl carrier protein + CO2 in the cytosol. 7-methyl-octanoyl-ACPmalonyl-[acyl-carrier-protein] C-acyltransferase (decarboxylating) (EC 2.3.1.41), encoded by A31A_RS14085 and A31A_RS14065. MetaNetX MNXR47563.
- 9-methyl-3-oxo-decanoyl-ACP + H+ + NADPH <-> 9-methyl-3-hydroxy-decanoyl-ACP + NADP+ in the cytosol. 9-methyl-3-oxo-decanoyl-ACPNADP+ oxidoreductase (EC 1.1.1.100), encoded by A31A_RS20065 or A31A_RS14075. MetaNetX MNXR27667.
- 9-methyl-3-hydroxy-decanoyl-ACP -> 9-methyl-trans-dec-2-enoyl-ACP + H2O in the cytosol. 9-methyl-3-hydroxy-decanoyl-ACP hydro-lyase (EC 4.2.1.59), no gene assigned. MetaNetX MNXR27668.
- 9-methyl-trans-dec-2-enoyl-ACP + H+ + NADH -> 9-methyl-decanoyl-ACP + NAD+ in the cytosol. 9-methyl-trans-dec-2-enoyl-ACPNAD+ oxidoreductase (A-specific) (EC 1.3.1.9), encoded by A31A_RS13215. MetaNetX MNXR27715.
- 9-methyl-decanoyl-ACP + H+ + Malonyl-[acyl-carrier protein] -> 11-methyl-3-oxo-dodecanoyl-ACP + acyl carrier protein + CO2 in the cytosol. 9-methyl-decanoyl-ACPmalonyl-[acyl-carrier-protein] C-acyltransferase (decarboxylating) (EC 2.3.1.41), encoded by A31A_RS14085 and A31A_RS14065. MetaNetX MNXR47564.
- 11-methyl-3-oxo-dodecanoyl-ACP + H+ + NADPH <-> 11-methyl-3-hydroxy-dodecanoyl-ACP + NADP+ in the cytosol. 11-methyl-3-oxo-dodecanoyl-ACPNADP+ oxidoreductase (EC 1.1.1.100), encoded by A31A_RS14075 or A31A_RS20065. MetaNetX MNXR27671.
- 11-methyl-3-hydroxy-dodecanoyl-ACP -> 11-methyl-trans-dodec-2-enoyl-ACP + H2O in the cytosol. 11-methyl-3-hydroxy-dodecanoyl-ACP hydro-lyase (EC 4.2.1.59), no gene assigned. MetaNetX MNXR27672.
- 11-methyl-trans-dodec-2-enoyl-ACP + H+ + NADH -> 11-methyl-dodecanoyl-ACP + NAD+ in the cytosol. 11-methyl-trans-dodec-2-enoyl-ACPNAD+ oxidoreductase (A-specific) (EC 1.3.1.9), encoded by A31A_RS13215. MetaNetX MNXR27716.
- 2-methylbutanoyl-ACP,2-methylbutyryl-ACP + H+ + Malonyl-[acyl-carrier protein] -> 4-methyl-3-oxo-hexanoyl-ACP + acyl carrier protein + CO2 in the cytosol. 4-methyl-3-oxo-hexanoyl-ACPmalonyl-[acyl-carrier-protein] C-acyltransferase (decarboxylating) (EC 2.3.1.41), encoded by A31A_RS14065 and A31A_RS14085. MetaNetX MNXR47554.
- 4-methyl-3-oxo-hexanoyl-ACP + H+ + NADPH <-> 4-methyl-3-hydroxy-hexanoyl-ACP + NADP+ in the cytosol. 4-methyl-3-oxo-hexanoyl-ACPNADP+ oxidoreductase (EC 1.1.1.100), encoded by A31A_RS14075 or A31A_RS20065. MetaNetX MNXR27634.
- 4-methyl-3-hydroxy-hexanoyl-ACP -> 4-methyl-trans-hex-2-enoyl-ACP + H2O in the cytosol. 4-methyl-3-hydroxy-hexanoyl-ACP hydro-lyase (EC 4.2.1.59), no gene assigned. MetaNetX MNXR27635.
- 4-methyl-trans-hex-2-enoyl-ACP + H+ + NADH -> 4-methyl-hexanoyl-ACP + NAD+ in the cytosol. 4-methyl-trans-hex-2-enoyl-ACPNAD+ oxidoreductase (A-specific) (EC 1.3.1.9), encoded by A31A_RS13215. MetaNetX MNXR27707.
- 4-methyl-hexanoyl-ACP + H+ + Malonyl-[acyl-carrier protein] -> 6-methyl-3-oxo-octanoyl-ACP + acyl carrier protein + CO2 in the cytosol. 4-methyl-hexanoyl-ACPmalonyl-[acyl-carrier-protein] C-acyltransferase (decarboxylating) (EC 2.3.1.41), encoded by A31A_RS14065 and A31A_RS14085. MetaNetX MNXR47555.
- 6-methyl-3-oxo-octanoyl-ACP + H+ + NADPH <-> 6-methyl-3-hydroxy-octanoyl-ACP + NADP+ in the cytosol. 6-methyl-3-oxo-octanoyl-ACPNADP+ oxidoreductase (EC 1.1.1.100), encoded by A31A_RS14075 or A31A_RS20065. MetaNetX MNXR27638.
- 6-methyl-3-hydroxy-octanoyl-ACP -> 6-methyl-trans-oct-2-enoyl-ACP + H2O in the cytosol. 6-methyl-3-hydroxy-octanoyl-ACP hydro-lyase (EC 4.2.1.59), no gene assigned. MetaNetX MNXR27639.
- 6-methyl-trans-oct-2-enoyl-ACP + H+ + NADH -> 6-methyl-octanoyl-ACP + NAD+ in the cytosol. 6-methyl-trans-oct-2-enoyl-ACPNAD+ oxidoreductase (A-specific) (EC 1.3.1.9), encoded by A31A_RS13215. MetaNetX MNXR27708.
- 6-methyl-octanoyl-ACP + H+ + Malonyl-[acyl-carrier protein] -> 8-methyl-3-oxo-decanoyl-ACP + acyl carrier protein + CO2 in the cytosol. 6-methyl-octanoyl-ACPmalonyl-[acyl-carrier-protein] C-acyltransferase (decarboxylating) (EC 2.3.1.41), encoded by A31A_RS14085 and A31A_RS14065. MetaNetX MNXR47556.
- 8-methyl-3-oxo-decanoyl-ACP + H+ + NADPH <-> 8-methyl-3-hydroxy-decanoyl-ACP + NADP+ in the cytosol. 8-methyl-3-oxo-decanoyl-ACPNADP+ oxidoreductase (EC 1.1.1.100), encoded by A31A_RS20065 or A31A_RS14075. MetaNetX MNXR27642.
- 8-methyl-3-hydroxy-decanoyl-ACP -> 8-methyl-trans-dec-2-enoyl-ACP + H2O in the cytosol. 8-methyl-3-hydroxy-decanoyl-ACP hydro-lyase (EC 4.2.1.59), no gene assigned. MetaNetX MNXR27643.
- 8-methyl-trans-dec-2-enoyl-ACP + H+ + NADH -> 8-methyl-decanoyl-ACP + NAD+ in the cytosol. 8-methyl-trans-dec-2-enoyl-ACPNAD+ oxidoreductase (A-specific) (EC 1.3.1.9), encoded by A31A_RS13215. MetaNetX MNXR27709.
- 8-methyl-decanoyl-ACP + H+ + Malonyl-[acyl-carrier protein] -> 10-methyl-3-oxo-dodecanoyl-ACP + acyl carrier protein + CO2 in the cytosol. 8-methyl-decanoyl-ACPmalonyl-[acyl-carrier-protein] C-acyltransferase (decarboxylating) (EC 2.3.1.41), encoded by A31A_RS14085 and A31A_RS14065. MetaNetX MNXR47557.
- 10-methyl-3-oxo-dodecanoyl-ACP + H+ + NADPH <-> 10-methyl-3-hydroxy-dodecanoyl-ACP + NADP+ in the cytosol. 10-methyl-3-oxo-dodecanoyl-ACPNADP+ oxidoreductase (EC 1.1.1.100), encoded by A31A_RS20065 or A31A_RS14075. MetaNetX MNXR27646.
- 10-methyl-3-hydroxy-dodecanoyl-ACP -> 10-methyl-trans-dodec-2-enoyl-ACP + H2O in the cytosol. 10-methyl-3-hydroxy-dodecanoyl-ACP hydro-lyase (EC 4.2.1.59), no gene assigned. MetaNetX MNXR27647.
- 10-methyl-trans-dodec-2-enoyl-ACP + H+ + NADH -> 10-methyl-dodecanoyl-ACP + NAD+ in the cytosol. 10-methyl-trans-dodec-2-enoyl-ACPNAD+ oxidoreductase (A-specific) (EC 1.3.1.9), encoded by A31A_RS13215. MetaNetX MNXR27710.
- 4-methyl-pentanoyl-ACP + H+ + Malonyl-[acyl-carrier protein] -> 6-methyl-3-oxo-heptanoyl-ACP + acyl carrier protein + CO2 in the cytosol. 4-methyl-pentanoyl-ACPmalonyl-[acyl-carrier-protein] C-acyltransferase (decarboxylating) (EC 2.3.1.41), encoded by A31A_RS14085 and A31A_RS14065. MetaNetX MNXR47569.
- 6-methyl-3-oxo-heptanoyl-ACP + H+ + NADPH <-> 6-methyl-3-hydroxy-heptanoyl-ACP + NADP+ in the cytosol. 6-methyl-3-oxo-heptanoyl-ACPNADP+ oxidoreductase (EC 1.1.1.100), encoded by A31A_RS14075 or A31A_RS20065. MetaNetX MNXR27688.
- Butyryl-ACP (n-C4:0ACP) + H+ + Malonyl-[acyl-carrier protein] -> 3-Oxohexanoyl-[acyl-carrier protein] + acyl carrier protein + CO2 in the cytosol. 3-oxoacyl-[acyl-carrier-protein] synthase (n-C6:0) (EC 2.3.1.41), encoded by (A31A_RS14085 and A31A_RS14065) or A31A_RS08090. MetaNetX MNXR81385.
- 3-Oxohexanoyl-[acyl-carrier protein] + H+ + NADPH <-> (R)-3-Hydroxyhexanoyl-[acyl-carrier protein] + NADP+ in the cytosol. 3-oxoacyl-[acyl-carrier-protein] reductase (n-C6:0) (EC 1.1.1.100), encoded by A31A_RS14075 or A31A_RS20065. MetaNetX MNXR68190.
- (R)-3-Hydroxyhexanoyl-[acyl-carrier protein] -> H2O + trans-Hex-2-enoyl-[acyl-carrier protein] in the cytosol. 3-hydroxyacyl-[acyl-carrier-protein] dehydratase (n-C6:0) (EC 4.2.1.59), no gene assigned. MetaNetX MNXR68177.
- H+ + NADH + trans-Hex-2-enoyl-[acyl-carrier protein] -> Hexanoyl-ACP (n-C6:0ACP) + NAD+ in the cytosol. enoyl-[acyl-carrier-protein] reductase (NADH) (n-C6:0) (EC 1.3.1.9), encoded by A31A_RS13215. MetaNetX MNXR68780.
- H+ + Hexanoyl-ACP (n-C6:0ACP) + Malonyl-[acyl-carrier protein] -> 3-Oxooctanoyl-[acyl-carrier protein] + acyl carrier protein + CO2 in the cytosol. 3-oxoacyl-[acyl-carrier-protein] synthase (n-C8:0) (EC 2.3.1.41), encoded by (A31A_RS14085 and A31A_RS14065) or A31A_RS08090. MetaNetX MNXR81386.
- 3-Oxooctanoyl-[acyl-carrier protein] + H+ + NADPH <-> (R)-3-Hydroxyoctanoyl-[acyl-carrier protein] + NADP+ in the cytosol. 3-oxoacyl-[acyl-carrier-protein] reductase (n-C8:0) (EC 1.1.1.100), encoded by A31A_RS14075 or A31A_RS20065. MetaNetX MNXR68191.
- (R)-3-Hydroxyoctanoyl-[acyl-carrier protein] -> H2O + trans-Oct-2-enoyl-[acyl-carrier protein] in the cytosol. 3-hydroxyacyl-[acyl-carrier-protein] dehydratase (n-C8:0) (EC 4.2.1.59), no gene assigned. MetaNetX MNXR68178.
- H+ + NADH + trans-Oct-2-enoyl-[acyl-carrier protein] -> NAD+ + Octanoyl-ACP (n-C8:0ACP) in the cytosol. enoyl-[acyl-carrier-protein] reductase (NADH) (n-C8:0) (EC 1.3.1.9), encoded by A31A_RS13215. MetaNetX MNXR68782.
- 6-methyl-heptanoyl-ACP + H+ + Malonyl-[acyl-carrier protein] -> 8-methyl-3-oxo-nonanoyl-ACP + acyl carrier protein + CO2 in the cytosol. 6-methyl-heptanoyl-ACPmalonyl-[acyl-carrier-protein] C-acyltransferase (decarboxylating) (EC 2.3.1.41), encoded by A31A_RS14065 and A31A_RS14085. MetaNetX MNXR47570.
- 8-methyl-3-oxo-nonanoyl-ACP + H+ + NADPH <-> 8-methyl-3-hydroxy-nonanoyl-ACP + NADP+ in the cytosol. 8-methyl-3-oxo-nonanoyl-ACPNADP+ oxidoreductase (EC 1.1.1.100), encoded by A31A_RS14075 or A31A_RS20065. MetaNetX MNXR27692.
- 8-methyl-nonanoyl-ACP + H+ + Malonyl-[acyl-carrier protein] -> 10-methyl-3-oxo-undecanoyl-ACP + acyl carrier protein + CO2 in the cytosol. 8-methyl-nonanoyl-ACPmalonyl-[acyl-carrier-protein] C-acyltransferase (decarboxylating) (EC 2.3.1.41), encoded by A31A_RS14065 and A31A_RS14085. MetaNetX MNXR47571.
- 10-methyl-3-oxo-undecanoyl-ACP + H+ + NADPH <-> 10-methyl-3-hydroxy-undecanoyl-ACP + NADP+ in the cytosol. 10-methyl-3-oxo-undecanoyl-ACPNADP+ oxidoreductase (EC 1.1.1.100), encoded by A31A_RS20065 or A31A_RS14075. MetaNetX MNXR27696.
- Acetyl-ACP + H+ + Malonyl-[acyl-carrier protein] -> acyl carrier protein + Acetoacetyl-ACP + CO2 in the cytosol. beta-ketoacyl-ACP synthase (EC 2.3.1.41), encoded by (A31A_RS14085 and A31A_RS14065) or A31A_RS08090. MetaNetX MNXR83172.
- Acetoacetyl-ACP + H+ + NADPH <-> (3R)-3-Hydroxyacyl-[acyl-carrier protein] + NADP+ in the cytosol. 3-oxoacyl-[acyl-carrier-protein] reductase (n-C4:0) (EC 1.1.1.100), encoded by A31A_RS14075 or A31A_RS20065. MetaNetX MNXR74285.
- (3R)-3-Hydroxyacyl-[acyl-carrier protein] -> But-2-enoyl-[acyl-carrier protein] + H2O in the cytosol. 3-hydroxyacyl-[acyl-carrier-protein] dehydratase (n-C4:0) (EC 4.2.1.59), no gene assigned. MetaNetX MNXR71008.
- But-2-enoyl-[acyl-carrier protein] + H+ + NADH -> Butyryl-ACP (n-C4:0ACP) + NAD+ in the cytosol. enoyl-[acyl-carrier-protein] reductase (NADH) (n-C4:0) (EC 1.3.1.9), encoded by A31A_RS13215.
- 12-methyl-trans-tridec-2-enoyl-ACP + H+ + NADH -> 12-methyl-tridecanoyl-ACP + NAD+ in the cytosol. 12-methyl-trans-tridec-2-enoyl-ACPNAD+ oxidoreductase (A-specific) (EC 1.3.1.9), encoded by A31A_RS13215. MetaNetX MNXR27723.
- 14-methyl-trans-pentadec-2-enoyl-ACP + H+ + NADH -> 14-methyl-pentadecanoyl-ACP + NAD+ in the cytosol. 14-methyl-trans-pentadec-2-enoyl-ACPNAD+ oxidoreductase (A-specific) (EC 1.3.1.9), encoded by A31A_RS13215. MetaNetX MNXR27724.
- 4-methyl-trans-pent-2-enoyl-ACP + H+ + NADH -> 4-methyl-pentanoyl-ACP + NAD+ in the cytosol. 4-methyl-trans-pent-2-enoyl-ACPNAD+ oxidoreductase (A-specific) (EC 1.3.1.9), encoded by A31A_RS13215. MetaNetX MNXR27719.
- 6-methyl-trans-hept-2-enoyl-ACP + H+ + NADH -> 6-methyl-heptanoyl-ACP + NAD+ in the cytosol. 6-methyl-trans-hept-2-enoyl-ACPNAD+ oxidoreductase (A-specific) (EC 1.3.1.9), encoded by A31A_RS13215. MetaNetX MNXR27720.
- 8-methyl-trans-non-2-enoyl-ACP + H+ + NADH -> 8-methyl-nonanoyl-ACP + NAD+ in the cytosol. 8-methyl-trans-non-2-enoyl-ACPNAD+ oxidoreductase (A-specific) (EC 1.3.1.9), encoded by A31A_RS13215. MetaNetX MNXR27721.
- 2-Methylprop-2-enoyl-CoA + H2O -> (S)-3-Hydroxyisobutyryl-CoA in the cytosol. 3-hydroxyacyl-CoA dehydratase (3-hydroxyisobutyryl-CoA) (EC 4.2.1.17), encoded by A31A_RS00615 or A31A_RS08005. MetaNetX MNXR32870.
- (R)-3-hydroxybutanoyl-CoA(4-) <-> crotonoyl-CoA(4-) + H2O in the cytosol. 3-hydroxyacyl-CoA ((R)-3-hydroxybutanoyl-CoA) (EC 4.2.1.55), encoded by A31A_RS20075. MetaNetX MNXR154.
- (S)-3-hydroxybutanoyl-CoA(4-) <-> crotonoyl-CoA(4-) + H2O in the cytosol. 3-hydroxyacyl-CoA dehydratase (3-hydroxybutanoyl-CoA) (EC 4.2.1.17), encoded by A31A_RS08005 or A31A_RS00615. MetaNetX MNXR1863.
- 2-methylcrotonoyl-CoA(4-) + H2O <-> (2S,3S)-3-hydroxy-2-methylbutanoyl-CoA(4-) in the cytosol. 2-Methylprop-2-enoyl-CoA (2-Methylbut-2-enoyl-CoA) (EC 4.2.1.17), encoded by A31A_RS00615 or A31A_RS08005. MetaNetX MNXR1873.
- (2S,3S)-3-hydroxy-2-methylbutanoyl-CoA(4-) + NAD+ <-> 2-methylacetoacetyl-CoA(4-) + H+ + NADH in the cytosol. 3-hydroxyacyl-CoA dehydrogenase (2-Methylacetoacetyl-CoA) (EC 1.1.1.35), encoded by (unknown gene and (A31A_RS00615 or A31A_RS08005)) or (A31A_RS00615 or A31A_RS08005). MetaNetX MNXR2909.
- ATP + CoA + tetradecanoate (n-C14:0) -> AMP + Diphosphate + Tetradecanoyl-CoA (n-C14:0CoA) in the cytosol. Fatty-Acid- Coenzyme A Ligase (Tetradecanoate) (EC 6.2.1.3), encoded by A31A_RS10850 or WP_001295492.1.
- ATP + CoA + Hexadecanoate (n-C16:0) -> AMP + Palmitoyl-CoA (n-C16:0CoA) + Diphosphate in the cytosol. C160 Fatty Acid Activation (EC 6.2.1.3), encoded by A31A_RS10850 or WP_001295492.1.
- ATP + CoA + Hexadecenoate (n-C16:1) <-> AMP + Hexadecenoyl-CoA (n-C16:1CoA) + Diphosphate in the cytosol. Fatty-Acid- Coenzyme A Ligase (Hexadecenoate), encoded by A31A_RS10850 or WP_001295492.1. MetaNetX MNXR99156.
- ATP + CoA + octadecanoate (n-C18:0) -> AMP + Diphosphate + Stearoyl-CoA (n-C18:0CoA) in the cytosol. C180 Fatty Acid Activation (EC 6.2.1.3), encoded by WP_001295492.1 or A31A_RS10850.
- ATP + CoA + octadecenoate (n-C18:1) -> AMP + Octadecenoyl-CoA (n-C18:1CoA) + Diphosphate in the cytosol. C181 Fatty Acid Activation (EC 6.2.1.3), encoded by WP_001295492.1 or A31A_RS10850.
- ATP + CoA + Fatty acid (Anteiso-C15:0) <-> fa4coa,Anteiso-C15:0 CoA Anteisopentadecanoyl-CoA + AMP + Diphosphate in the cytosol. fatty-acid--CoA ligase (ANTEISO15) (EC 6.2.1.3), encoded by A31A_RS10850 or WP_001295492.1. MetaNetX MNXR27602.
- ATP + CoA + Fatty acid (Anteiso-C17:0) <-> fa12coa,Anteiso-C17:0 CoA Anteisoheptadecanoyl-CoA + AMP + Diphosphate in the cytosol. fatty-acid--CoA ligase (ANTEISO17) (EC 6.2.1.3), encoded by A31A_RS10850 or WP_001295492.1. MetaNetX MNXR27605.
- ATP + CoA + Fatty acid (Iso-C14:0) <-> AMP + fa1coa,Iso-C14:0 CoA Isotetradecanoyl-CoA + Diphosphate in the cytosol. fatty-acid--CoA ligase (ISO14) (EC 6.2.1.3), encoded by A31A_RS10850 or WP_001295492.1. MetaNetX MNXR27601.
- ATP + CoA + Fatty acid (Iso-C15:0) <-> AMP + fa3coa,Iso-C15:0 CoA Isopentadecanoyl-CoA + Diphosphate in the cytosol. fatty-acid--CoA ligase (ISO15) (EC 6.2.1.3), encoded by A31A_RS10850 or WP_001295492.1. MetaNetX MNXR27603.
- ATP + CoA + Fatty acid (iso-C16:0) <-> AMP + fa6coa,Iso-C16:0 CoA Isohexadecanoyl-CoA + Diphosphate in the cytosol. fatty-acid--CoA ligase (ISO16) (EC 6.2.1.3), encoded by A31A_RS10850 or WP_001295492.1. MetaNetX MNXR27604.
- ATP + CoA + Fatty acid (Iso-C17:0) <-> AMP + fa11coa, Iso-C17:0 CoA Isoheptadecanoyl-CoA + Diphosphate in the cytosol. fatty-acid--CoA ligase (ISO17) (EC 6.2.1.3), encoded by WP_001295492.1 or A31A_RS10850. MetaNetX MNXR27606.
- Acetoacetyl-CoA + H+ + NADH <-> (S)-3-hydroxybutanoyl-CoA(4-) + NAD+ in the cytosol. 3-hydroxyacyl-CoA dehydrogenase (acetoacetyl-CoA) (EC 1.1.1.35), encoded by ((A31A_RS00615 or A31A_RS08005) and unknown gene) or (A31A_RS08005 or A31A_RS00615). MetaNetX MNXR2899.
- 3-Oxohexanoyl-CoA + H+ + NADH <-> (S)-3-Hydroxyhexanoyl-CoA + NAD+ in the cytosol. 3-hydroxyacyl-CoA dehydrogenase (3-oxohexanoyl-CoA) (EC 1.1.1.35), encoded by (unknown gene and (A31A_RS08005 or A31A_RS00615)) or (A31A_RS08005 or A31A_RS00615). MetaNetX MNXR2901.
- 3-Oxooctanoyl-CoA + H+ + NADH <-> (S)-3-Hydroxyoctanoyl-CoA + NAD+ in the cytosol. 3-hydroxyacyl-CoA dehydrogenase (3-oxooctanoyl-CoA) (EC 1.1.1.35), encoded by (unknown gene and (A31A_RS08005 or A31A_RS00615)) or (A31A_RS00615 or A31A_RS08005). MetaNetX MNXR2902.
- (S)-3-Hydroxyoctanoyl-CoA <-> H2O + trans-Oct-2-enoyl-CoA in the cytosol. 3-hydroxyacyl-CoA dehydratase (3-hydroxyoctanoyl-CoA) (EC 4.2.1.17), encoded by A31A_RS00615 or A31A_RS08005. MetaNetX MNXR1867.
- 3-Oxodecanoyl-CoA + H+ + NADH <-> (S)-3-Hydroxydecanoyl-CoA + NAD+ in the cytosol. 3-hydroxyacyl-CoA dehydrogenase (3-oxodecanoyl-CoA) (EC 1.1.1.35), encoded by (unknown gene and (A31A_RS08005 or A31A_RS00615)) or (A31A_RS00615 or A31A_RS08005). MetaNetX MNXR2903.
- (S)-3-Hydroxydecanoyl-CoA <-> trans-Dec-2-enoyl-CoA + H2O in the cytosol. 3-hydroxyacyl-CoA dehydratase (3-hydroxydecanoyl-CoA) (EC 4.2.1.17), encoded by A31A_RS08005 or A31A_RS00615. MetaNetX MNXR1868.
- 3-Oxododecanoyl-CoA + H+ + NADH <-> (S)-3-Hydroxydodecanoyl-CoA + NAD+ in the cytosol. 3-hydroxyacyl-CoA dehydrogenase (3-oxododecanoyl-CoA) (EC 1.1.1.35), encoded by (unknown gene and (A31A_RS00615 or A31A_RS08005)) or (A31A_RS08005 or A31A_RS00615). MetaNetX MNXR2904.
- (S)-3-Hydroxydodecanoyl-CoA <-> trans-Dodec-2-enoyl-CoA + H2O in the cytosol. 3-hydroxyacyl-CoA dehydratase (3-hydroxydodecanoyl-CoA) (EC 4.2.1.17), encoded by A31A_RS00615 or A31A_RS08005. MetaNetX MNXR1869.
- 3-Oxotetradecanoyl-CoA + H+ + NADH <-> (S)-3-Hydroxytetradecanoyl-CoA + NAD+ in the cytosol. 3-hydroxyacyl-CoA dehydrogenase (3-oxotetradecanoyl-CoA) (EC 1.1.1.35), encoded by ((A31A_RS00615 or A31A_RS08005) and unknown gene) or (A31A_RS08005 or A31A_RS00615). MetaNetX MNXR2905.
- (S)-3-Hydroxytetradecanoyl-CoA <-> H2O + trans-Tetradec-2-enoyl-CoA in the cytosol. 3-hydroxyacyl-CoA dehydratase (3-hydroxytetradecanoyl-CoA) (EC 4.2.1.17), encoded by A31A_RS00615 or A31A_RS08005. MetaNetX MNXR1870.
- 3-oxopalmitoyl-CoA(4-) + H+ + NADH <-> (S)-3-Hydroxyhexadecanoyl-CoA + NAD+ in the cytosol. 3-hydroxyacyl-CoA dehydrogenase (3-oxohexadecanoyl-CoA) (EC 1.1.1.35), encoded by ((A31A_RS00615 or A31A_RS08005) and unknown gene) or (A31A_RS00615 or A31A_RS08005). MetaNetX MNXR2906.
- (S)-3-Hydroxyhexadecanoyl-CoA <-> H2O + trans-Hexadec-2-enoyl-CoA in the cytosol. 3-hydroxyacyl-CoA dehydratase (3-hydroxyhexadecanoyl-CoA) (EC 4.2.1.17), encoded by A31A_RS00615 or A31A_RS08005. MetaNetX MNXR1871.
- (3S)-3-Hydroxyadipyl-CoA + NAD+ -> H+ + NADH + 3-Oxoadipyl-CoA in the cytosol. 3-hydroxyadipyl-CoA dehydrogenase (NADH) (EC 1.1.1.35), encoded by (unknown gene and (A31A_RS08005 or A31A_RS00615)) or (A31A_RS08005 or A31A_RS00615). MetaNetX MNXR60328.
- docosanoylcoa + H2O <-> CoA + Behenic acid + H+ in the cytosol. Palmitoyl Coenzyme A Hydrolase, encoded by A31A_RS17610 or A31A_RS08945. MetaNetX MNXR103463.
- H2O + tetracosanoyl-CoA (n-C24:0CoA) <-> CoA + H+ + lignocerate in the cytosol. Palmitoyl Coenzyme A Hydrolase (EC 3.1.2.2), encoded by A31A_RS08945 or A31A_RS17610.
- H2O + nervonyl coenzyme A <-> CoA + H+ + nervonate in the cytosol. RE3237, encoded by A31A_RS17610 or A31A_RS08945. MetaNetX MNXR103843.
- 11-cis-eicosenoyl-CoA + H2O <-> Eicosenoic acid + CoA + H+ in the cytosol. RE3238, encoded by A31A_RS17610 or A31A_RS08945. MetaNetX MNXR103844.
- cis-13-docosenoyl-CoA + H2O <-> CoA + docosenoic acid (C22:1) + H+ in the cytosol. RE3239, encoded by A31A_RS17610 or A31A_RS08945. MetaNetX MNXR103845.